One subsystem of AGORA2 Prevotella denticola DSM20614, a genome-scale metabolic model of Prevotella denticola DSM20614, version 2.01: 116 reactions and 12 genes.
Reactions are grouped by the subsystem they have in other AGORA2 strains.

- 2-methylpropionyl-ACP,isobutyryl-ACP + H+ + Malonyl-[acyl-carrier protein] => 4-methyl-3-oxo-pentanoyl-ACP + acyl carrier protein + CO2 in the cytoplasm. 2-methylpropionyl-ACPmalonyl-[acyl-carrier-protein] C-acyltransferase (decarboxylating) (EC 2.3.1.41), encoded by (g.207238.CDS.1257 or g.207238.CDS.780) and g.207238.CDS.2668.
- 4-methyl-3-oxo-pentanoyl-ACP + H+ + NADPH <=> 4-methyl-3-hydroxy-pentanoyl-ACP + NADP+ in the cytoplasm. 4-methyl-3-oxo-pentanoyl-ACPNADP+ oxidoreductase (EC 1.1.1.100), encoded by g.207238.CDS.680 or g.207238.CDS.1548.
- 4-methyl-3-hydroxy-pentanoyl-ACP => 4-methyl-trans-pent-2-enoyl-ACP + H2O in the cytoplasm. 4-methyl-3-hydroxy-pentanoyl-ACP hydro-lyase (EC 4.2.1.59), encoded by g.207238.CDS.44.
- 4-methyl-trans-pent-2-enoyl-ACP + H+ + NADH => 4-methyl-pentanoyl-ACP + NAD+ in the cytoplasm. 4-methyl-trans-pent-2-enoyl-ACPNAD+ oxidoreductase (A-specific) (EC 1.3.1.9), encoded by g.207238.CDS.1918.
- 4-methyl-pentanoyl-ACP + H+ + Malonyl-[acyl-carrier protein] => 6-methyl-3-oxo-heptanoyl-ACP + acyl carrier protein + CO2 in the cytoplasm. 4-methyl-pentanoyl-ACPmalonyl-[acyl-carrier-protein] C-acyltransferase (decarboxylating) (EC 2.3.1.41), encoded by g.207238.CDS.2668 and (g.207238.CDS.1257 or g.207238.CDS.780).
- 6-methyl-3-oxo-heptanoyl-ACP + H+ + NADPH <=> 6-methyl-3-hydroxy-heptanoyl-ACP + NADP+ in the cytoplasm. 6-methyl-3-oxo-heptanoyl-ACPNADP+ oxidoreductase (EC 1.1.1.100), encoded by g.207238.CDS.680 or g.207238.CDS.1548.
- 6-methyl-3-hydroxy-heptanoyl-ACP => 6-methyl-trans-hept-2-enoyl-ACP + H2O in the cytoplasm. 6-methyl-3-hydroxy-heptanoyl-ACP hydro-lyase (EC 4.2.1.59), encoded by g.207238.CDS.44.
- 6-methyl-trans-hept-2-enoyl-ACP + H+ + NADH => 6-methyl-heptanoyl-ACP + NAD+ in the cytoplasm. 6-methyl-trans-hept-2-enoyl-ACPNAD+ oxidoreductase (A-specific) (EC 1.3.1.9), encoded by g.207238.CDS.1918.
- 6-methyl-heptanoyl-ACP + H+ + Malonyl-[acyl-carrier protein] => 8-methyl-3-oxo-nonanoyl-ACP + acyl carrier protein + CO2 in the cytoplasm. 6-methyl-heptanoyl-ACPmalonyl-[acyl-carrier-protein] C-acyltransferase (decarboxylating) (EC 2.3.1.41), encoded by g.207238.CDS.2668 and (g.207238.CDS.1257 or g.207238.CDS.780).
- 8-methyl-3-oxo-nonanoyl-ACP + H+ + NADPH <=> 8-methyl-3-hydroxy-nonanoyl-ACP + NADP+ in the cytoplasm. 8-methyl-3-oxo-nonanoyl-ACPNADP+ oxidoreductase (EC 1.1.1.100), encoded by g.207238.CDS.1548 or g.207238.CDS.680.
- 8-methyl-3-hydroxy-nonanoyl-ACP => 8-methyl-trans-non-2-enoyl-ACP + H2O in the cytoplasm. 8-methyl-3-hydroxy-nonanoyl-ACP hydro-lyase (EC 4.2.1.59), encoded by g.207238.CDS.44.
- 8-methyl-trans-non-2-enoyl-ACP + H+ + NADH => 8-methyl-nonanoyl-ACP + NAD+ in the cytoplasm. 8-methyl-trans-non-2-enoyl-ACPNAD+ oxidoreductase (A-specific) (EC 1.3.1.9), encoded by g.207238.CDS.1918.
- 8-methyl-nonanoyl-ACP + H+ + Malonyl-[acyl-carrier protein] => 10-methyl-3-oxo-undecanoyl-ACP + acyl carrier protein + CO2 in the cytoplasm. 8-methyl-nonanoyl-ACPmalonyl-[acyl-carrier-protein] C-acyltransferase (decarboxylating) (EC 2.3.1.41), encoded by (g.207238.CDS.1257 or g.207238.CDS.780) and g.207238.CDS.2668.
- 10-methyl-3-oxo-undecanoyl-ACP + H+ + NADPH <=> 10-methyl-3-hydroxy-undecanoyl-ACP + NADP+ in the cytoplasm. 10-methyl-3-oxo-undecanoyl-ACPNADP+ oxidoreductase (EC 1.1.1.100), encoded by g.207238.CDS.1548 or g.207238.CDS.680.
- 10-methyl-3-hydroxy-undecanoyl-ACP => 10-methyl-trans-undec-2-enoyl-ACP + H2O in the cytoplasm. 10-methyl-3-hydroxy-undecanoyl-ACP hydro-lyase (EC 4.2.1.59), encoded by g.207238.CDS.44.
- 10-methyl-trans-undec-2-enoyl-ACP + H+ + NADH => 10-methyl-undecanoyl-ACP + NAD+ in the cytoplasm. 10-methyl-trans-undec-2-enoyl-ACPNAD+ oxidoreductase (A-specific) (EC 1.3.1.9), encoded by g.207238.CDS.1918.
- 10-methyl-undecanoyl-ACP + H+ + Malonyl-[acyl-carrier protein] => 12-methyl-3-oxo-tridecanoyl-ACP + acyl carrier protein + CO2 in the cytoplasm. 10-methyl-undecanoyl-ACPmalonyl-[acyl-carrier-protein] C-acyltransferase (decarboxylating) (EC 2.3.1.41), encoded by (g.207238.CDS.780 or g.207238.CDS.1257) and g.207238.CDS.2668.
- 12-methyl-3-oxo-tridecanoyl-ACP + H+ + NADPH <=> 12-methyl-3-hydroxy-tridecanoyl-ACP + NADP+ in the cytoplasm. 12-methyl-3-oxo-tridecanoyl-ACPNADP+ oxidoreductase (EC 1.1.1.100), encoded by g.207238.CDS.1548 or g.207238.CDS.680.
- 12-methyl-3-hydroxy-tridecanoyl-ACP => 12-methyl-trans-tridec-2-enoyl-ACP + H2O in the cytoplasm. 12-methyl-3-hydroxy-tridecanoyl-ACP hydro-lyase (EC 4.2.1.59), encoded by g.207238.CDS.44.
- 12-methyl-trans-tridec-2-enoyl-ACP + H+ + NADH => 12-methyl-tridecanoyl-ACP + NAD+ in the cytoplasm. 12-methyl-trans-tridec-2-enoyl-ACPNAD+ oxidoreductase (A-specific) (EC 1.3.1.9), encoded by g.207238.CDS.1918.
- 12-methyl-tridecanoyl-ACP + H+ + Malonyl-[acyl-carrier protein] => 14-methyl-3-oxo-pentadecanoyl-ACP + acyl carrier protein + CO2 in the cytoplasm. 12-methyl-tridecanoyl-ACPmalonyl-[acyl-carrier-protein] C-acyltransferase (decarboxylating) (EC 2.3.1.41), encoded by (g.207238.CDS.1257 or g.207238.CDS.780) and g.207238.CDS.2668.
- 14-methyl-3-oxo-pentadecanoyl-ACP + H+ + NADPH <=> 14-methyl-3-hydroxy-pentadecanoyl-ACP + NADP+ in the cytoplasm. 14-methyl-3-oxo-pentadecanoyl-ACPNADP+ oxidoreductase (EC 1.1.1.100), encoded by g.207238.CDS.680 or g.207238.CDS.1548.
- 14-methyl-3-hydroxy-pentadecanoyl-ACP => 14-methyl-trans-pentadec-2-enoyl-ACP + H2O in the cytoplasm. 14-methyl-3-hydroxy-pentadecanoyl-ACP hydro-lyase (EC 4.2.1.59), encoded by g.207238.CDS.44.
- 14-methyl-trans-pentadec-2-enoyl-ACP + H+ + NADH => 14-methyl-pentadecanoyl-ACP + NAD+ in the cytoplasm. 14-methyl-trans-pentadec-2-enoyl-ACPNAD+ oxidoreductase (A-specific) (EC 1.3.1.9), encoded by g.207238.CDS.1918.
- 3-methylbutanoyl-ACP,isovaleryl-ACP + H+ + Malonyl-[acyl-carrier protein] => 5-methyl-3-oxo-hexanoyl-ACP + acyl carrier protein + CO2 in the cytoplasm. 3-methylbutanoyl-ACPmalonyl-[acyl-carrier-protein] C-acyltransferase (decarboxylating) (EC 2.3.1.41), encoded by g.207238.CDS.2668 and (g.207238.CDS.1257 or g.207238.CDS.780).
- 5-methyl-3-oxo-hexanoyl-ACP + H+ + NADPH <=> 5-methyl-3-hydroxy-hexanoyl-ACP + NADP+ in the cytoplasm. 5-methyl-3-oxo-hexanoyl-ACPNADP+ oxidoreductase (EC 1.1.1.100), encoded by g.207238.CDS.1548 or g.207238.CDS.680.
- 5-methyl-3-hydroxy-hexanoyl-ACP => 5-methyl-trans-hex-2-enoyl-ACP + H2O in the cytoplasm. 5-methyl-3-hydroxy-hexanoyl-ACP hydro-lyase (EC 4.2.1.59), encoded by g.207238.CDS.44.
- 5-methyl-trans-hex-2-enoyl-ACP + H+ + NADH => 5-methyl-hexanoyl-ACP + NAD+ in the cytoplasm. 5-methyl-trans-hex-2-enoyl-ACPNAD+ oxidoreductase (A-specific) (EC 1.3.1.9), encoded by g.207238.CDS.1918.
- 5-methyl-hexanoyl-ACP + H+ + Malonyl-[acyl-carrier protein] => 7-methyl-3-oxo-octanoyl-ACP + acyl carrier protein + CO2 in the cytoplasm. 5-methyl-hexanoyl-ACPmalonyl-[acyl-carrier-protein] C-acyltransferase (decarboxylating) (EC 2.3.1.41), encoded by (g.207238.CDS.780 or g.207238.CDS.1257) and g.207238.CDS.2668.
- 7-methyl-3-oxo-octanoyl-ACP + H+ + NADPH <=> 7-methyl-3-hydroxy-octanoyl-ACP + NADP+ in the cytoplasm. 7-methyl-3-oxo-octanoyl-ACPNADP+ oxidoreductase (EC 1.1.1.100), encoded by g.207238.CDS.1548 or g.207238.CDS.680.
- 7-methyl-3-hydroxy-octanoyl-ACP => 7-methyl-trans-oct-2-enoyl-ACP + H2O in the cytoplasm. 7-methyl-3-hydroxy-octanoyl-ACP hydro-lyase (EC 4.2.1.59), encoded by g.207238.CDS.44.
- 7-methyl-trans-oct-2-enoyl-ACP + H+ + NADH => 7-methyl-octanoyl-ACP + NAD+ in the cytoplasm. 7-methyl-trans-oct-2-enoyl-ACPNAD+ oxidoreductase (A-specific) (EC 1.3.1.9), encoded by g.207238.CDS.1918.
- 7-methyl-octanoyl-ACP + H+ + Malonyl-[acyl-carrier protein] => 9-methyl-3-oxo-decanoyl-ACP + acyl carrier protein + CO2 in the cytoplasm. 7-methyl-octanoyl-ACPmalonyl-[acyl-carrier-protein] C-acyltransferase (decarboxylating) (EC 2.3.1.41), encoded by g.207238.CDS.2668 and (g.207238.CDS.780 or g.207238.CDS.1257).
- 9-methyl-3-oxo-decanoyl-ACP + H+ + NADPH <=> 9-methyl-3-hydroxy-decanoyl-ACP + NADP+ in the cytoplasm. 9-methyl-3-oxo-decanoyl-ACPNADP+ oxidoreductase (EC 1.1.1.100), encoded by g.207238.CDS.680 or g.207238.CDS.1548.
- 9-methyl-3-hydroxy-decanoyl-ACP => 9-methyl-trans-dec-2-enoyl-ACP + H2O in the cytoplasm. 9-methyl-3-hydroxy-decanoyl-ACP hydro-lyase (EC 4.2.1.59), encoded by g.207238.CDS.44.
- 9-methyl-trans-dec-2-enoyl-ACP + H+ + NADH => 9-methyl-decanoyl-ACP + NAD+ in the cytoplasm. 9-methyl-trans-dec-2-enoyl-ACPNAD+ oxidoreductase (A-specific) (EC 1.3.1.9), encoded by g.207238.CDS.1918.
- 9-methyl-decanoyl-ACP + H+ + Malonyl-[acyl-carrier protein] => 11-methyl-3-oxo-dodecanoyl-ACP + acyl carrier protein + CO2 in the cytoplasm. 9-methyl-decanoyl-ACPmalonyl-[acyl-carrier-protein] C-acyltransferase (decarboxylating) (EC 2.3.1.41), encoded by g.207238.CDS.2668 and (g.207238.CDS.780 or g.207238.CDS.1257).
- 11-methyl-3-oxo-dodecanoyl-ACP + H+ + NADPH <=> 11-methyl-3-hydroxy-dodecanoyl-ACP + NADP+ in the cytoplasm. 11-methyl-3-oxo-dodecanoyl-ACPNADP+ oxidoreductase (EC 1.1.1.100), encoded by g.207238.CDS.1548 or g.207238.CDS.680.
- 11-methyl-3-hydroxy-dodecanoyl-ACP => 11-methyl-trans-dodec-2-enoyl-ACP + H2O in the cytoplasm. 11-methyl-3-hydroxy-dodecanoyl-ACP hydro-lyase (EC 4.2.1.59), encoded by g.207238.CDS.44.
- 11-methyl-trans-dodec-2-enoyl-ACP + H+ + NADH => 11-methyl-dodecanoyl-ACP + NAD+ in the cytoplasm. 11-methyl-trans-dodec-2-enoyl-ACPNAD+ oxidoreductase (A-specific) (EC 1.3.1.9), encoded by g.207238.CDS.1918.
- 11-methyl-dodecanoyl-ACP + H+ + Malonyl-[acyl-carrier protein] => 13-methyl-3-oxo-tetra-decanoyl-ACP + acyl carrier protein + CO2 in the cytoplasm. 11-methyl-dodecanoyl-ACPmalonyl-[acyl-carrier-protein] C-acyltransferase (decarboxylating) (EC 2.3.1.41), encoded by (g.207238.CDS.780 or g.207238.CDS.1257) and g.207238.CDS.2668.
- 13-methyl-3-oxo-tetra-decanoyl-ACP + H+ + NADPH <=> 13-methyl-3-hydroxy-tetra-decanoyl-ACP + NADP+ in the cytoplasm. 13-methyl-3-oxo-tetra-decanoyl-ACPNADP+ oxidoreductase (EC 1.1.1.100), encoded by g.207238.CDS.1548 or g.207238.CDS.680.
- 13-methyl-3-hydroxy-tetra-decanoyl-ACP => 13-methyl-trans-tetra-dec-2-enoyl-ACP + H2O in the cytoplasm. 13-methyl-3-hydroxy-tetra-decanoyl-ACP hydro-lyase (EC 4.2.1.59), encoded by g.207238.CDS.44.
- 13-methyl-trans-tetra-dec-2-enoyl-ACP + H+ + NADH => 13-methyl-tetra-decanoyl-ACP + NAD+ in the cytoplasm. 13-methyl-trans-tetra-dec-2-enoyl-ACPNAD+ oxidoreductase (A-specific) (EC 1.3.1.9), encoded by g.207238.CDS.1918.
- 13-methyl-tetra-decanoyl-ACP + H+ + Malonyl-[acyl-carrier protein] => 15-methyl-3-oxo-hexa-decanoyl-ACP + acyl carrier protein + CO2 in the cytoplasm. 13-methyl-tetra-decanoyl-ACPmalonyl-[acyl-carrier-protein] C-acyltransferase (decarboxylating) (EC 2.3.1.41), encoded by (g.207238.CDS.780 or g.207238.CDS.1257) and g.207238.CDS.2668.
- 15-methyl-3-oxo-hexa-decanoyl-ACP + H+ + NADPH <=> 15-methyl-3-hydroxy-hexa-decanoyl-ACP + NADP+ in the cytoplasm. 15-methyl-3-oxo-hexa-decanoyl-ACPNADP+ oxidoreductase (EC 1.1.1.100), encoded by g.207238.CDS.680 or g.207238.CDS.1548.
- 15-methyl-3-hydroxy-hexa-decanoyl-ACP => 15-methyl-trans-hexa-dec-2-enoyl-ACP + H2O in the cytoplasm. 15-methyl-3-hydroxy-hexa-decanoyl-ACP hydro-lyase (EC 4.2.1.59), encoded by g.207238.CDS.44.
- 15-methyl-trans-hexa-dec-2-enoyl-ACP + H+ + NADH => 15-methyl-hexa-decanoyl-ACP + NAD+ in the cytoplasm. 15-methyl-trans-hexa-dec-2-enoyl-ACPNAD+ oxidoreductase (A-specific) (EC 1.3.1.9), encoded by g.207238.CDS.1918.
- 2-methylbutanoyl-ACP,2-methylbutyryl-ACP + H+ + Malonyl-[acyl-carrier protein] => 4-methyl-3-oxo-hexanoyl-ACP + acyl carrier protein + CO2 in the cytoplasm. 4-methyl-3-oxo-hexanoyl-ACPmalonyl-[acyl-carrier-protein] C-acyltransferase (decarboxylating) (EC 2.3.1.41), encoded by (g.207238.CDS.1257 or g.207238.CDS.780) and g.207238.CDS.2668.
- 4-methyl-3-oxo-hexanoyl-ACP + H+ + NADPH <=> 4-methyl-3-hydroxy-hexanoyl-ACP + NADP+ in the cytoplasm. 4-methyl-3-oxo-hexanoyl-ACPNADP+ oxidoreductase (EC 1.1.1.100), encoded by g.207238.CDS.680 or g.207238.CDS.1548.
- 4-methyl-3-hydroxy-hexanoyl-ACP => 4-methyl-trans-hex-2-enoyl-ACP + H2O in the cytoplasm. 4-methyl-3-hydroxy-hexanoyl-ACP hydro-lyase (EC 4.2.1.59), encoded by g.207238.CDS.44.
- 4-methyl-trans-hex-2-enoyl-ACP + H+ + NADH => 4-methyl-hexanoyl-ACP + NAD+ in the cytoplasm. 4-methyl-trans-hex-2-enoyl-ACPNAD+ oxidoreductase (A-specific) (EC 1.3.1.9), encoded by g.207238.CDS.1918.
- 4-methyl-hexanoyl-ACP + H+ + Malonyl-[acyl-carrier protein] => 6-methyl-3-oxo-octanoyl-ACP + acyl carrier protein + CO2 in the cytoplasm. 4-methyl-hexanoyl-ACPmalonyl-[acyl-carrier-protein] C-acyltransferase (decarboxylating) (EC 2.3.1.41), encoded by (g.207238.CDS.780 or g.207238.CDS.1257) and g.207238.CDS.2668.
- 6-methyl-3-oxo-octanoyl-ACP + H+ + NADPH <=> 6-methyl-3-hydroxy-octanoyl-ACP + NADP+ in the cytoplasm. 6-methyl-3-oxo-octanoyl-ACPNADP+ oxidoreductase (EC 1.1.1.100), encoded by g.207238.CDS.680 or g.207238.CDS.1548.
- 6-methyl-3-hydroxy-octanoyl-ACP => 6-methyl-trans-oct-2-enoyl-ACP + H2O in the cytoplasm. 6-methyl-3-hydroxy-octanoyl-ACP hydro-lyase (EC 4.2.1.59), encoded by g.207238.CDS.44.
- 6-methyl-trans-oct-2-enoyl-ACP + H+ + NADH => 6-methyl-octanoyl-ACP + NAD+ in the cytoplasm. 6-methyl-trans-oct-2-enoyl-ACPNAD+ oxidoreductase (A-specific) (EC 1.3.1.9), encoded by g.207238.CDS.1918.
- 6-methyl-octanoyl-ACP + H+ + Malonyl-[acyl-carrier protein] => 8-methyl-3-oxo-decanoyl-ACP + acyl carrier protein + CO2 in the cytoplasm. 6-methyl-octanoyl-ACPmalonyl-[acyl-carrier-protein] C-acyltransferase (decarboxylating) (EC 2.3.1.41), encoded by (g.207238.CDS.780 or g.207238.CDS.1257) and g.207238.CDS.2668.
- 8-methyl-3-oxo-decanoyl-ACP + H+ + NADPH <=> 8-methyl-3-hydroxy-decanoyl-ACP + NADP+ in the cytoplasm. 8-methyl-3-oxo-decanoyl-ACPNADP+ oxidoreductase (EC 1.1.1.100), encoded by g.207238.CDS.1548 or g.207238.CDS.680.
- 8-methyl-3-hydroxy-decanoyl-ACP => 8-methyl-trans-dec-2-enoyl-ACP + H2O in the cytoplasm. 8-methyl-3-hydroxy-decanoyl-ACP hydro-lyase (EC 4.2.1.59), encoded by g.207238.CDS.44.
- 8-methyl-trans-dec-2-enoyl-ACP + H+ + NADH => 8-methyl-decanoyl-ACP + NAD+ in the cytoplasm. 8-methyl-trans-dec-2-enoyl-ACPNAD+ oxidoreductase (A-specific) (EC 1.3.1.9), encoded by g.207238.CDS.1918.
- 8-methyl-decanoyl-ACP + H+ + Malonyl-[acyl-carrier protein] => 10-methyl-3-oxo-dodecanoyl-ACP + acyl carrier protein + CO2 in the cytoplasm. 8-methyl-decanoyl-ACPmalonyl-[acyl-carrier-protein] C-acyltransferase (decarboxylating) (EC 2.3.1.41), encoded by g.207238.CDS.2668 and (g.207238.CDS.780 or g.207238.CDS.1257).
- 10-methyl-3-oxo-dodecanoyl-ACP + H+ + NADPH <=> 10-methyl-3-hydroxy-dodecanoyl-ACP + NADP+ in the cytoplasm. 10-methyl-3-oxo-dodecanoyl-ACPNADP+ oxidoreductase (EC 1.1.1.100), encoded by g.207238.CDS.680 or g.207238.CDS.1548.
- 10-methyl-3-hydroxy-dodecanoyl-ACP => 10-methyl-trans-dodec-2-enoyl-ACP + H2O in the cytoplasm. 10-methyl-3-hydroxy-dodecanoyl-ACP hydro-lyase (EC 4.2.1.59), encoded by g.207238.CDS.44.
- 10-methyl-trans-dodec-2-enoyl-ACP + H+ + NADH => 10-methyl-dodecanoyl-ACP + NAD+ in the cytoplasm. 10-methyl-trans-dodec-2-enoyl-ACPNAD+ oxidoreductase (A-specific) (EC 1.3.1.9), encoded by g.207238.CDS.1918.
- 10-methyl-dodecanoyl-ACP + H+ + Malonyl-[acyl-carrier protein] => 12-methyl-3-oxo-tetra-decanoyl-ACP + acyl carrier protein + CO2 in the cytoplasm. 10-methyl-dodecanoyl-ACPmalonyl-[acyl-carrier-protein] C-acyltransferase (decarboxylating) (EC 2.3.1.41), encoded by (g.207238.CDS.780 or g.207238.CDS.1257) and g.207238.CDS.2668.
- 12-methyl-3-oxo-tetra-decanoyl-ACP + H+ + NADPH <=> 12-methyl-3-hydroxy-tetra-decanoyl-ACP + NADP+ in the cytoplasm. 12-methyl-3-oxo-tetra-decanoyl-ACPNADP+ oxidoreductase (EC 1.1.1.100), encoded by g.207238.CDS.680 or g.207238.CDS.1548.
- 12-methyl-3-hydroxy-tetra-decanoyl-ACP => 12-methyl-trans-tetra-dec-2-enoyl-ACP + H2O in the cytoplasm. 12-methyl-3-hydroxy-tetra-decanoyl-ACP hydro-lyase (EC 4.2.1.59), encoded by g.207238.CDS.44.
- 12-methyl-trans-tetra-dec-2-enoyl-ACP + H+ + NADH => 12-methyl-tetra-decanoyl-ACP + NAD+ in the cytoplasm. 12-methyl-trans-tetra-dec-2-enoyl-ACPNAD+ oxidoreductase (A-specific) (EC 1.3.1.9), encoded by g.207238.CDS.1918.
- 12-methyl-tetra-decanoyl-ACP + H+ + Malonyl-[acyl-carrier protein] => 14-methyl-3-oxo-hexa-decanoyl-ACP + acyl carrier protein + CO2 in the cytoplasm. 12-methyl-tetra-decanoyl-ACPmalonyl-[acyl-carrier-protein] C-acyltransferase (decarboxylating) (EC 2.3.1.41), encoded by g.207238.CDS.2668 and (g.207238.CDS.780 or g.207238.CDS.1257).
- 14-methyl-3-oxo-hexa-decanoyl-ACP + H+ + NADPH <=> 14-methyl-3-hydroxy-hexa-decanoyl-ACP + NADP+ in the cytoplasm. 14-methyl-3-oxo-hexa-decanoyl-ACPNADP+ oxidoreductase (EC 1.1.1.100), encoded by g.207238.CDS.680 or g.207238.CDS.1548.
- 14-methyl-3-hydroxy-hexa-decanoyl-ACP => 14-methyl-trans-hexa-dec-2-enoyl-ACP + H2O in the cytoplasm. 14-methyl-3-hydroxy-hexa-decanoyl-ACP hydro-lyase (EC 4.2.1.59), encoded by g.207238.CDS.44.
- 14-methyl-trans-hexa-dec-2-enoyl-ACP + H+ + NADH => 14-methyl-hexa-decanoyl-ACP + NAD+ in the cytoplasm. 14-methyl-trans-hexa-dec-2-enoyl-ACPNAD+ oxidoreductase (A-specific) (EC 1.3.1.9), encoded by g.207238.CDS.1918.
- H+ + NADH + trans-3-cis-5-dodecenoyl-[acyl-carrier protein] => cis-dodec-5-enoyl-[acyl-carrier protein] (n-C12:1) + NAD+ in the cytoplasm. enoyl-[acyl-carrier-protein] reductase (NADH) (n-C12:1) (EC 1.3.1.9), no gene assigned.
- ATP + CoA + tetradecanoate (n-C14:0) <=> AMP + Diphosphate + Tetradecanoyl-CoA (n-C14:0CoA) in the cytoplasm. fatty-acid--CoA ligase (tetradecanoate), encoded by g.207238.CDS.2365 or g.207238.CDS.1536 or g.207238.CDS.1635 or g.207238.CDS.2711.
- ATP + CoA + Hexadecanoate (n-C16:0) => AMP + Palmitoyl-CoA (n-C16:0CoA) + Diphosphate in the cytoplasm. C160 Fatty Acid Activation (EC 6.2.1.3), encoded by g.207238.CDS.2711 or g.207238.CDS.1635 or g.207238.CDS.1536 or g.207238.CDS.2365.
- ATP + CoA + Hexadecenoate (n-C16:1) <=> AMP + Hexadecenoyl-CoA (n-C16:1CoA) + Diphosphate in the cytoplasm. Fatty-Acid- Coenzyme A Ligase (Hexadecenoate), encoded by g.207238.CDS.2365 or g.207238.CDS.1536 or g.207238.CDS.1635 or g.207238.CDS.2711.
- ATP + CoA + octadecanoate (n-C18:0) => AMP + Diphosphate + Stearoyl-CoA (n-C18:0CoA) in the cytoplasm. C180 Fatty Acid Activation (EC 6.2.1.3), encoded by g.207238.CDS.1635 or g.207238.CDS.2711 or g.207238.CDS.2365 or g.207238.CDS.1536.
- ATP + CoA + octadecenoate (n-C18:1) => AMP + Octadecenoyl-CoA (n-C18:1CoA) + Diphosphate in the cytoplasm. C181 Fatty Acid Activation (EC 6.2.1.3), encoded by g.207238.CDS.2711 or g.207238.CDS.1635 or g.207238.CDS.1536 or g.207238.CDS.2365.
- ATP + CoA + Fatty acid (Anteiso-C15:0) <=> fa4coa,Anteiso-C15:0 CoA Anteisopentadecanoyl-CoA + AMP + Diphosphate in the cytoplasm. fatty-acid--CoA ligase (ANTEISO15) (EC 6.2.1.3), encoded by g.207238.CDS.2711 or g.207238.CDS.1635 or g.207238.CDS.1536 or g.207238.CDS.2365.
- ATP + CoA + Fatty acid (Anteiso-C17:0) <=> fa12coa,Anteiso-C17:0 CoA Anteisoheptadecanoyl-CoA + AMP + Diphosphate in the cytoplasm. fatty-acid--CoA ligase (ANTEISO17) (EC 6.2.1.3), encoded by g.207238.CDS.2711 or g.207238.CDS.1635 or g.207238.CDS.1536 or g.207238.CDS.2365.
- ATP + CoA + Fatty acid (Iso-C14:0) <=> AMP + fa1coa,Iso-C14:0 CoA Isotetradecanoyl-CoA + Diphosphate in the cytoplasm. fatty-acid--CoA ligase (ISO14) (EC 6.2.1.3), encoded by g.207238.CDS.1536 or g.207238.CDS.2365 or g.207238.CDS.2711 or g.207238.CDS.1635.
- ATP + CoA + Fatty acid (Iso-C15:0) <=> AMP + fa3coa,Iso-C15:0 CoA Isopentadecanoyl-CoA + Diphosphate in the cytoplasm. fatty-acid--CoA ligase (ISO15) (EC 6.2.1.3), encoded by g.207238.CDS.2365 or g.207238.CDS.1536 or g.207238.CDS.1635 or g.207238.CDS.2711.
- ATP + CoA + Fatty acid (iso-C16:0) <=> AMP + fa6coa,Iso-C16:0 CoA Isohexadecanoyl-CoA + Diphosphate in the cytoplasm. fatty-acid--CoA ligase (ISO16) (EC 6.2.1.3), encoded by g.207238.CDS.2365 or g.207238.CDS.1536 or g.207238.CDS.1635 or g.207238.CDS.2711.
- ATP + CoA + Fatty acid (Iso-C17:0) <=> AMP + fa11coa, Iso-C17:0 CoA Isoheptadecanoyl-CoA + Diphosphate in the cytoplasm. fatty-acid--CoA ligase (ISO17) (EC 6.2.1.3), encoded by g.207238.CDS.2365 or g.207238.CDS.1536 or g.207238.CDS.1635 or g.207238.CDS.2711.
- Acetyl-ACP + H+ + Malonyl-[acyl-carrier protein] => acyl carrier protein + Acetoacetyl-ACP + CO2 in the cytoplasm. beta-ketoacyl-ACP synthase (EC 2.3.1.41), encoded by ((g.207238.CDS.780 or g.207238.CDS.1257) and g.207238.CDS.2668) or g.207238.CDS.1911.
- Acetoacetyl-ACP + H+ + NADPH <=> (3R)-3-Hydroxyacyl-[acyl-carrier protein] + NADP+ in the cytoplasm. 3-oxoacyl-[acyl-carrier-protein] reductase (n-C4:0) (EC 1.1.1.100), encoded by g.207238.CDS.680 or g.207238.CDS.1548.
- (3R)-3-Hydroxyacyl-[acyl-carrier protein] => But-2-enoyl-[acyl-carrier protein] + H2O in the cytoplasm. 3-hydroxyacyl-[acyl-carrier-protein] dehydratase (n-C4:0) (EC 4.2.1.59), encoded by g.207238.CDS.44.
- But-2-enoyl-[acyl-carrier protein] + H+ + NADH => Butyryl-ACP (n-C4:0ACP) + NAD+ in the cytoplasm. enoyl-[acyl-carrier-protein] reductase (NADH) (n-C4:0) (EC 1.3.1.9), encoded by g.207238.CDS.1918.
- Butyryl-ACP (n-C4:0ACP) + H+ + Malonyl-[acyl-carrier protein] => 3-Oxohexanoyl-[acyl-carrier protein] + acyl carrier protein + CO2 in the cytoplasm. 3-oxoacyl-[acyl-carrier-protein] synthase (n-C6:0) (EC 2.3.1.41), encoded by ((g.207238.CDS.1257 or g.207238.CDS.780) and g.207238.CDS.2668) or g.207238.CDS.1911.
- 3-Oxohexanoyl-[acyl-carrier protein] + H+ + NADPH <=> (R)-3-Hydroxyhexanoyl-[acyl-carrier protein] + NADP+ in the cytoplasm. 3-oxoacyl-[acyl-carrier-protein] reductase (n-C6:0) (EC 1.1.1.100), encoded by g.207238.CDS.680 or g.207238.CDS.1548.
- (R)-3-Hydroxyhexanoyl-[acyl-carrier protein] => H2O + trans-Hex-2-enoyl-[acyl-carrier protein] in the cytoplasm. 3-hydroxyacyl-[acyl-carrier-protein] dehydratase (n-C6:0) (EC 4.2.1.59), encoded by g.207238.CDS.44.
- H+ + NADH + trans-Hex-2-enoyl-[acyl-carrier protein] => Hexanoyl-ACP (n-C6:0ACP) + NAD+ in the cytoplasm. enoyl-[acyl-carrier-protein] reductase (NADH) (n-C6:0) (EC 1.3.1.9), encoded by g.207238.CDS.1918.
- H+ + Hexanoyl-ACP (n-C6:0ACP) + Malonyl-[acyl-carrier protein] => 3-Oxooctanoyl-[acyl-carrier protein] + acyl carrier protein + CO2 in the cytoplasm. 3-oxoacyl-[acyl-carrier-protein] synthase (n-C8:0) (EC 2.3.1.41), encoded by (g.207238.CDS.2668 and (g.207238.CDS.1257 or g.207238.CDS.780)) or g.207238.CDS.1911.
- 3-Oxooctanoyl-[acyl-carrier protein] + H+ + NADPH <=> (R)-3-Hydroxyoctanoyl-[acyl-carrier protein] + NADP+ in the cytoplasm. 3-oxoacyl-[acyl-carrier-protein] reductase (n-C8:0) (EC 1.1.1.100), encoded by g.207238.CDS.680 or g.207238.CDS.1548.
- (R)-3-Hydroxyoctanoyl-[acyl-carrier protein] => H2O + trans-Oct-2-enoyl-[acyl-carrier protein] in the cytoplasm. 3-hydroxyacyl-[acyl-carrier-protein] dehydratase (n-C8:0) (EC 4.2.1.59), encoded by g.207238.CDS.44.
- H+ + NADH + trans-Oct-2-enoyl-[acyl-carrier protein] => NAD+ + Octanoyl-ACP (n-C8:0ACP) in the cytoplasm. enoyl-[acyl-carrier-protein] reductase (NADH) (n-C8:0) (EC 1.3.1.9), encoded by g.207238.CDS.1918.
- H+ + Malonyl-[acyl-carrier protein] + Octanoyl-ACP (n-C8:0ACP) => 3-Oxodecanoyl-[acyl-carrier protein] + acyl carrier protein + CO2 in the cytoplasm. 3-oxoacyl-[acyl-carrier-protein] synthase (n-C10:0) (EC 2.3.1.41), encoded by (g.207238.CDS.2668 and (g.207238.CDS.780 or g.207238.CDS.1257)) or g.207238.CDS.1911.
- 3-Oxodecanoyl-[acyl-carrier protein] + H+ + NADPH <=> (R)-3-Hydroxydecanoyl-[acyl-carrier protein] + NADP+ in the cytoplasm. 3-oxoacyl-[acyl-carrier-protein] reductase (n-C10:0) (EC 1.1.1.100), encoded by g.207238.CDS.1548 or g.207238.CDS.680.
- (R)-3-Hydroxydecanoyl-[acyl-carrier protein] => H2O + trans-Dec-2-enoyl-[acyl-carrier protein] in the cytoplasm. 3-hydroxyacyl-[acyl-carrier-protein] dehydratase (n-C10:0) (EC 4.2.1.59), encoded by g.207238.CDS.44.
- H+ + NADH + trans-Dec-2-enoyl-[acyl-carrier protein] => Decanoyl-ACP (n-C10:0ACP) + NAD+ in the cytoplasm. enoyl-[acyl-carrier-protein] reductase (NADH) (n-C10:0) (EC 1.3.1.9), encoded by g.207238.CDS.1918.
- Decanoyl-ACP (n-C10:0ACP) + H+ + Malonyl-[acyl-carrier protein] => 3-Oxododecanoyl-[acyl-carrier protein] + acyl carrier protein + CO2 in the cytoplasm. 3-oxoacyl-[acyl-carrier-protein] synthase (n-C12:0) (EC 2.3.1.41), encoded by ((g.207238.CDS.1257 or g.207238.CDS.780) and g.207238.CDS.2668) or g.207238.CDS.1911.
- 3-Oxododecanoyl-[acyl-carrier protein] + H+ + NADPH <=> (R)-3-Hydroxydodecanoyl-[acyl-carrier protein] + NADP+ in the cytoplasm. 3-oxoacyl-[acyl-carrier-protein] reductase (n-C12:0) (EC 1.1.1.100), encoded by g.207238.CDS.680 or g.207238.CDS.1548.
- (R)-3-Hydroxydodecanoyl-[acyl-carrier protein] => H2O + trans-Dodec-2-enoyl-[acyl-carrier protein] in the cytoplasm. 3-hydroxyacyl-[acyl-carrier-protein] dehydratase (n-C12:0) (EC 4.2.1.59), encoded by g.207238.CDS.44.
- H+ + NADH + trans-Dodec-2-enoyl-[acyl-carrier protein] => Dodecanoyl-ACP (n-C12:0ACP) + NAD+ in the cytoplasm. enoyl-[acyl-carrier-protein] reductase (NADH) (n-C12:0) (EC 1.3.1.9), encoded by g.207238.CDS.1918.
- Dodecanoyl-ACP (n-C12:0ACP) + H+ + Malonyl-[acyl-carrier protein] => 3-Oxotetradecanoyl-[acyl-carrier protein] + acyl carrier protein + CO2 in the cytoplasm. 3-oxoacyl-[acyl-carrier-protein] synthase (n-C14:0) (EC 2.3.1.41), encoded by (g.207238.CDS.2668 and (g.207238.CDS.1257 or g.207238.CDS.780)) or g.207238.CDS.1911.
- 3-Oxotetradecanoyl-[acyl-carrier protein] + H+ + NADPH <=> (R)-3-Hydroxytetradecanoyl-[acyl-carrier protein] + NADP+ in the cytoplasm. 3-oxoacyl-[acyl-carrier-protein] reductase (n-C14:0) (EC 1.1.1.100), encoded by g.207238.CDS.1548 or g.207238.CDS.680.
- (R)-3-Hydroxytetradecanoyl-[acyl-carrier protein] => H2O + trans-Tetradec-2-enoyl-[acyl-carrier protein] in the cytoplasm. 3-hydroxyacyl-[acyl-carrier-protein] dehydratase (n-C14:0) (EC 4.2.1.59), encoded by g.207238.CDS.44.
- H+ + NADH + trans-Tetradec-2-enoyl-[acyl-carrier protein] => Myristoyl-ACP (n-C14:0ACP) + NAD+ in the cytoplasm. enoyl-[acyl-carrier-protein] reductase (NADH) (n-C14:0) (EC 1.3.1.9), encoded by g.207238.CDS.1918.
- H+ + Malonyl-[acyl-carrier protein] + Myristoyl-ACP (n-C14:0ACP) => 3-Oxohexadecanoyl-[acyl-carrier protein] + acyl carrier protein + CO2 in the cytoplasm. 3-oxoacyl-[acyl-carrier-protein] synthase (n-C16:0) (EC 2.3.1.41), encoded by ((g.207238.CDS.780 or g.207238.CDS.1257) and g.207238.CDS.2668) or g.207238.CDS.1911.
- 3-Oxohexadecanoyl-[acyl-carrier protein] + H+ + NADPH <=> R-3-hydroxypalmitoyl-[acyl-carrier protein] + NADP+ in the cytoplasm. 3-oxoacyl-[acyl-carrier-protein] reductase (n-C16:0) (EC 1.1.1.100), encoded by g.207238.CDS.680 or g.207238.CDS.1548.
- R-3-hydroxypalmitoyl-[acyl-carrier protein] => H2O + trans-Hexadec-2-enoyl-[acyl-carrier protein] in the cytoplasm. 3-hydroxyacyl-[acyl-carrier-protein] dehydratase (n-C16:0) (EC 4.2.1.59), encoded by g.207238.CDS.44.
- H+ + NADH + trans-Hexadec-2-enoyl-[acyl-carrier protein] => NAD+ + Palmitoyl-ACP (n-C16:0ACP) in the cytoplasm. enoyl-[acyl-carrier-protein] reductase (NADH) (n-C16:0) (EC 1.3.1.9), encoded by g.207238.CDS.1918.
- H+ + Malonyl-[acyl-carrier protein] + Palmitoyl-ACP (n-C16:0ACP) => 3-Oxooctadecanoyl-[acyl-carrier protein] + acyl carrier protein + CO2 in the cytoplasm. 3-oxoacyl-[acyl-carrier-protein] synthase (n-C18:0) (EC 2.3.1.41), encoded by (g.207238.CDS.780 or g.207238.CDS.1257) and g.207238.CDS.2668.
- 3-Oxooctadecanoyl-[acyl-carrier protein] + H+ + NADPH <=> (R)-3-Hydroxyoctadecanoyl-[acyl-carrier protein] + NADP+ in the cytoplasm. 3-oxoacyl-[acyl-carrier-protein] reductase (n-C18:0) (EC 1.1.1.100), encoded by g.207238.CDS.1548 or g.207238.CDS.680.
- (R)-3-Hydroxyoctadecanoyl-[acyl-carrier protein] => H2O + trans-octadec-2-enoyl-[acyl-carrier protein] in the cytoplasm. 3-hydroxyacyl-[acyl-carrier-protein] dehydratase (n-C18:0) (EC 4.2.1.59), encoded by g.207238.CDS.44.
- H+ + NADH + trans-octadec-2-enoyl-[acyl-carrier protein] => NAD+ + Octadecanoyl-ACP (n-C18:0ACP) in the cytoplasm. enoyl-[acyl-carrier-protein] reductase (NADH) (n-C18:0) (EC 1.3.1.9), encoded by g.207238.CDS.1918.

Genes: g.207238.CDS.44, g.207238.CDS.1548, g.207238.CDS.680, g.207238.CDS.2668, g.207238.CDS.780, g.207238.CDS.1257, g.207238.CDS.1911, g.207238.CDS.1918, g.207238.CDS.2365, g.207238.CDS.1536, g.207238.CDS.1635, g.207238.CDS.2711

Subsystem: Fatty acid synthesis